Amino sugar and nucleotide sugar metabolism in Streptococcus pyogenes NZ131
Subsystem of 471876.6 (emmamglass/PATHGENN), a genome-scale metabolic model of Streptococcus pyogenes NZ131. It holds 12 reactions and 14 genes.
The model file names no subsystems; reactions are grouped by the subsystem or pathway that their identifiers have in BiGG, VMH, KEGG or MetaCyc, so a group may be only a fragment of its pathway.
The model names genes by KEGG entries, such as soz:Spy49_0211. These are probably homologs, not this organism's own genes.

- N-Acetyl-D-glucosamine 6-phosphate ⇌ N-Acetylmannosamine 6-phosphate in the cytosol. N-Acetyl-D-glucosamine 6-phosphate 2-epimerase (EC 5.1.3.9), encoded by soz:Spy49_0211.
- Chitobiose + H2O ⇌ 2 N-Acetyl-beta-D-glucosamine in the cytosol. chitobiose N-acetylglucosaminohydrolase (EC 3.2.1.52), encoded by stv:V470_10735 or rbar:AWN76_000305 or fbe:FF125_09250 or efa:EF0114.
- NADP + UDP-MurNAc ⇌ NADPH + H+ + UDP-N-acetylglucosamine enolpyruvate in the cytosol. UDP-N-acetylmuramate:NADP+ oxidoreductase (EC 1.1.1.158, 1.3.1.98), encoded by soz:Spy49_0856.
- UDP-MurNAc + NAD ⇌ NADH + H+ + UDP-N-acetylglucosamine enolpyruvate in the cytosol. UDP-N-acetylmuramate:NADP+ oxidoreductase (EC 1.1.1.158, 1.3.1.98), encoded by soz:Spy49_0856.
- H2O + N-Acetyl-D-glucosamine 6-phosphate ⇌ Acetate + D-Glucosamine phosphate in the cytosol. N-Acetyl-D-glucosamine-6-phosphate amidohydrolase (EC 3.5.1.25), encoded by soz:Spy49_1314c.
- D-Glucosamine phosphate ⇌ D-Glucosamine1-phosphate in the cytosol. Phosphoglucosamine Mutase (EC 5.4.2.10), encoded by soz:Spy49_0817.
- Acetyl-CoA + D-Glucosamine1-phosphate → CoA + H+ + N-Acetyl-D-glucosamine1-phosphate in the cytosol. Glucosamine-1-Phosphate N-Acetyltransferase (EC 2.3.1.157), encoded by soz:Spy49_0375.
- N-Acetyl-D-glucosamine1-phosphate + UTP ⇌ PPi + UDP-N-acetylglucosamine in the cytosol. Udp-N-Acetylglucosamine Diphosphorylase (EC 2.7.7.23), encoded by soz:Spy49_0375.
- UDP-N-acetylglucosamine + Phosphoenolpyruvate → UDP-N-acetylglucosamine enolpyruvate + Phosphate in the cytosol. Phosphoenolpyruvate:Udp-N-Acetyl-D-Glucosamine 1-Carboxyvinyl-Transferase (EC 2.5.1.7), encoded by soz:Spy49_0591 or spy:SPy_1358.
- H2O + D-Glucosamine phosphate ⇌ 6-O-phosphonato-beta-D-fructofuranose + NH3 in the cytosol. D-Glucosamine-6-Phosphate Aminohydrolase (Ketol Isomerizing) (EC 3.5.99.6), encoded by soz:Spy49_1115c.
- 5-acetamido-3,5-dideoxy-D-glycero-beta-D-galacto-non-2-ulopyranosonate ⇌ N-Acetyl-D-mannosamine + Pyruvate in the cytosol. N-Acetylneuraminate pyruvate-lyase (N-acetyl-D-mannosamine-forming) (EC 4.1.3.3), encoded by soz:Spy49_0216.
- UDP-L-Ara4FN + H+ + Undecaprenylphosphate ⇌ Undecaprenyl phosphate alpha-L-Ara4FN + UDP in the cytosol. Udp-4-Deoxy-4-Formamido-L-Arabinose:Undecaprenyl-Phosphate 4-Deoxy-4-Formamido-L-Arabinosyltransferase (EC 2.4.2.-, 2.7.8.30), encoded by glo:Glov_3635.